One subsystem of KB1 (AGStecher/OMM12-Resource), a genome-scale metabolic model of Enterococcus faecalis: 4 reactions and 5 genes.

- L-Serine → Pyruvate + NH3 in the cytosol. L-serine ammonia-lyase (EC 4.3.1.17, 4.2.1.13), encoded by QQR10907_1 and QQR11195_1.
- NAD + CoA + 3-Methyl-2-oxobutanoate → CO2 + NADH + Isobutyryl-CoA in the cytosol. 3-methyl-2-oxobutanoate:NAD+ oxidoreductase (CoA-mehtylpropanoylating) (EC 1.2.1.25), encoded by (QQR12055_1 or QQR12272_1) and QQR12273_1.
- NAD + CoA + 4MOP → CO2 + NADH + Isovaleryl-CoA in the cytosol. 4-methyl-2-oxopentanoate:NAD+ oxidoreductase (CoA-mehtylpropanoylating) (EC 1.2.1.25), encoded by (QQR12055_1 or QQR12272_1) and QQR12273_1.
- NAD + CoA + 3MOP → CO2 + NADH + 2-Methylbutyryl-CoA in the cytosol. (S)-3-methyl-2-oxopentanoate:NAD+ 2-oxidoreductase (CoA-methylbutanoylating) (EC 1.2.1.25), encoded by (QQR12055_1 or QQR12272_1) and QQR12273_1.

Genes: QQR10907_1, QQR11195_1, QQR12055_1, QQR12272_1, QQR12273_1

Subsystem: L-threonine degradation V